One subsystem of Desulfovibrio piger ATCC 29098 (cgj-tang/MAMBO_MCMC_run), a genome-scale metabolic model of Desulfovibrio piger ATCC 29098: 3 reactions and 2 genes.
The model file names no subsystems; reactions are grouped by the subsystem or pathway that their identifiers have in BiGG, VMH, KEGG or MetaCyc, so a group may be only a fragment of its pathway.

1. S-adenosylmethione:2-demthylmenaquinone methyltransferase (menaquinone 8)
   2-Demethylmenaquinone 8 + S-Adenosyl-L-methionine <-> S-Adenosyl-L-homocysteine + H+ + Menaquinone 8  (cytosol)
   Genes: 0000000.0.peg.2322

2. 2-heptaprenyl-1,4-naphthoquinone methyltransferase (EC 2.1.1.163), EC 2.1.1.-
   S-Adenosyl-L-methionine + Demethylphylloquinone <-> S-Adenosyl-L-homocysteine + H+ + phylloquinone  (cytosol)
   Genes: 0000000.0.peg.2322 or 0000000.0.peg.2322

3. 2-succinyl-5-enolpyruvyl-6-hydroxy-3-cyclohexene-1-carboxylic-acid synthase, EC 2.2.1.9
   2-Oxoglutarate + H+ + Isochorismate -> 2-Succinyl-5-enolpyruvyl-6-hydroxy-3-cyclohexene-1-carboxylate + CO2  (cytosol)
   Genes: 0000000.0.peg.1287

Genes: 0000000.0.peg.2322, 0000000.0.peg.1287

Subsystem: Ubiquinone and other terpenoid-quinone biosynthesis